Diaphorobacter-nitroreducens (paromita98/RECONSTRUCTION-OF-GENOME-SCALE-METABOLIC-MODEL): L-ornithine biosynthesis II
Organism: Diaphorobacter nitroreducens
5 reactions and 2 genes.

1. L-Ornithine:2-oxo-acid aminotransferase (rxn00467_c0), EC 2.6.1.13
   2-Oxoglutarate + Ornithine <=> L-Glutamate + L-Glutamate5-semialdehyde  (cytosol)

2. ATP:L-glutamate 5-phosphotransferase (rxn00179_c0), EC 2.7.2.11
   ATP + L-Glutamate <=> ADP + L-Glutamyl 5-phosphate  (cytosol)
   Genes: NZ_CP016278_1_2371901_2370780

3. L-glutamate-5-semialdehyde:NADP+ 5-oxidoreductase (phosphorylating) (rxn02373_c0), EC 1.2.1.41
   H+ + NADPH + L-Glutamyl 5-phosphate => Phosphate + NADP + L-Glutamate5-semialdehyde  (cytosol)
   Genes: NZ_CP016278_1_3542971_3544248

4. L-ornithine:2-oxoglutarate aminotransferase (rxn00468_c0), EC 2.6.1.13
   2-Oxoglutarate + Ornithine => H2O + H+ + L-Glutamate + 3,4-Dihydro-2H-Pyrrole-2-carboxylate  (cytosol)

5. (S)-4-Amino-5-oxopentanoate:NADP+ 5-oxidoreductase (rxn02990_c0), EC 1.2.1.41
   NADPH + L-Glutamyl 1-phosphate => Phosphate + NADP + L-Glutamate1-semialdehyde  (cytosol)
   Genes: NZ_CP016278_1_3542971_3544248

Genes: NZ_CP016278_1_2371901_2370780, NZ_CP016278_1_3542971_3544248